Cecum.out.p_ctg.gfa.seq.fa.len.linear.fa.bin.684 (ParkinsonLab/ChickenGIT_modeling): purine nucleobases degradation II (anaerobic)
Organism: an organism or community that the file does not name
6 reactions and 3 genes.

- L-Serine => Pyruvate + NH3 in the cytosol. L-serine ammonia-lyase (EC 4.3.1.17, 4.2.1.13), encoded by sequence_3_130839_129643.
- ATP + Acetate <=> ADP + Acetylphosphate in the cytosol. ATP:acetate phosphotransferase (EC 2.7.2.1), encoded by sequence_3_139595_138426.
- L-Serine <=> H2O + Dehydroalanine in the cytosol. L-Serine hydro-lyase (deaminating) (EC 4.3.1.17, 4.2.1.13), encoded by sequence_3_130839_129643.
- H2O + Dehydroalanine => Pyruvate + NH3 in the cytosol. 2-Aminoacrylate aminohydrolase (EC 4.3.1.17, 4.2.1.13), encoded by sequence_3_130839_129643.
- NADP + 5-10-Methylenetetrahydrofolate <=> NADPH + 5-10-Methenyltetrahydrofolate in the cytosol. 5,10-methylenetetrahydrofolate:NADP+ oxidoreductase (EC 1.5.1.5), encoded by sequence_5_112978_113811.
- H2O + 5-10-Methenyltetrahydrofolate <=> H+ + 10-Formyltetrahydrofolate in the cytosol. 5,10-Methenyltetrahydrofolate 5-hydrolase(decyclizing) (EC 3.5.4.9), encoded by sequence_5_112978_113811.

Genes: sequence_3_130839_129643, sequence_3_139595_138426, sequence_5_112978_113811